# Carbon fixation pathways in prokaryotes - Chlamydia psittaci NJ1
KEGG pathway cpsn00720
Organism: Chlamydia psittaci NJ1 (Prokaryotes > Bacteria > Chlamydiota > Chlamydia)
Projected from a reference pathway through KEGG orthologs, so not all of it need apply to this organism.
Class: Metabolism > Energy metabolism

Carbon fixation is an important pathway for autotrophs living in various environments. Plants and cyanobacteria fix CO2 as organic compounds using solar energy mainly by the reductive pentose phosphate cycle (also called Calvin cycle, Calvin-Benson cycle, or Calvin-Benson-Bassham cycle). There are, at least, five additional carbon fixation pathways known to exist in autotrophic bacteria and archaea, which differ in reducing compounds, energy source, and oxygen sensitivity of enzymes. (i) The reductive citric acid cycle (Arnon-Buchanan cycle) is found in microaerophiles and anaerobes, such as green sulfur bacteria. In one complete turn of this cycle, four molecules of CO2 are fixed by the enzymes that are sensitive to oxygen, resulting in the production of one molecule of oxaloacetate, which is itself an intermediate of the cycle. (ii) The reductive acetyl-CoA pathway (Wood-Ljungdahl pathway) is found in strictly anaerobic bacteria and archaea (Proteobacteria, Planctomycetes, Spirochaetes, and Euryarchaeota), some of which are methane-forming. A bifunctional enzyme, carbon monoxide dehydrogenase/acetyl-CoA synthase, catalyzes the reactions from CO2 to CO and from CO2 to a methyl group, and then to generate acetyl-CoA. (iii) The 3-hydroxypropionate bicycle is found in some green non-sulphur bacteria of the family Chloroflexaceae. In one complete turn of this bicycle, three molecules of bicarbonate are converted into one molecule of pyruvate. In addition, this bicycle provides the secondary benefit of useful intermediates for biosynthesis: acetyl-CoA, glyoxylate, and succinyl-CoA. (iv) The hydroxypropionate-hydroxybutyrate cycle is found in aerobic Crenarchaeota, Acidianus, Metallosphaera, and Sulfolobales. Some of the intermediates and the carboxylation reactions are the same as in the 3-hydroxypropionate bicycle. One complete turn of this cycle generates two molecules of acetyl-CoA, one of which is reutilized in the the cycle and the other is removed for cell material biosynthesis. (v) The dicarboxylate-hydroxybutyrate cycle was named after its intermediates: succinate (a kind of dicarboxylate) and hydroxybutyrate. This cycle has been found only in Ignicoccus hospitals, a strictly anaerobic hyperthermophilic archaea. Recent genome study suggests that this cycle may exist in Desulfurococcales (to which Ignicoccus belongs) and Thermoproteales (a taxon close to the origin of archaea). The first half of the cycle, from acetyl-CoA to succinate-CoA, corresponds to the reductive citric acid cycle and the latter half of the cycle, from succinate-CoA to two molecules of acetyl-CoA, corresponds to the hydroxypropionate-hydroxybutyrate cycle.

## Reactions
  Acetyl-CoA => Malonyl-CoA. ATP + Acetyl-CoA + HCO3- <=> ADP + Orthophosphate + Malonyl-CoA (R00742, EC 6.4.1.2). Catalysed by acetyl-CoA carboxylase, biotin carboxylase subunit: accC (B712_0603); acetyl-CoA carboxylase carboxyl transferase subunit alpha: accA (B712_0412); acetyl-CoA carboxylase carboxyl transferase subunit beta: accD (B712_0376); acetyl-CoA carboxylase biotin carboxyl carrier protein: accB (B712_0602).
  Succinate <=> Fumarate. Quinone + Succinate <=> Hydroquinone + Fumarate (R02164, EC 1.3.5.1). Catalysed by succinate dehydrogenase flavoprotein subunit: sdhA (B712_1039); succinate dehydrogenase iron-sulfur subunit: B712_1038; succinate dehydrogenase cytochrome b subunit: B712_1040.
  Fumarate <=> (S)-Malate. (S)-Malate <=> Fumarate + H2O (R01082, EC 4.2.1.2). Catalysed by fumarate hydratase, class II: fumC (B712_0800).
  Oxaloacetate => (S)-Malate. (S)-Malate + NAD+ <=> Oxaloacetate + NADH + H+ (R00342, EC 1.1.1.37). Catalysed by malate dehydrogenase: mdh (B712_0785).
  Succinate => Succinyl-CoA. ATP + Succinate + CoA <=> ADP + Orthophosphate + Succinyl-CoA (R00405, EC 6.2.1.5). Catalysed by succinyl-CoA synthetase alpha subunit: sucD (B712_0840); succinyl-CoA synthetase beta subunit: sucC (B712_0841).
  10-Formyltetrahydrofolate => 5,10-Methenyltetrahydrofolate. 5,10-Methenyltetrahydrofolate + H2O <=> 10-Formyltetrahydrofolate + H+ (R01655, EC 3.5.4.9). Catalysed by methylenetetrahydrofolate dehydrogenase (NADP+) / methenyltetrahydrofolate cyclohydrolase: B712_0492.
  5,10-Methenyltetrahydrofolate => 5,10-Methylenetetrahydrofolate. 5,10-Methylenetetrahydrofolate + NADP+ <=> 5,10-Methenyltetrahydrofolate + NADPH (R01220, EC 1.5.1.5). Catalysed by methylenetetrahydrofolate dehydrogenase (NADP+) / methenyltetrahydrofolate cyclohydrolase: B712_0492.
